Path2Models BMID000000141675: Stilbenoid, diarylheptanoid and gingerol biosynthesis
Organism: Streptomyces sp. SirexAA-E
1 reaction and 1 gene.
The model assigns no subsystems; reactions are grouped by the KEGG pathway of their KEGG reaction, so a group may be only a fragment of its pathway. Arrows are two-way because the pipeline did not curate directions.

1. S-Adenosyl-L-methionine:caffeoyl-CoA 3-O-methyltransferase (MNXR7659_i), EC 2.1.1.104
   H(+) + S-adenosyl-L-homocysteine + feruloyl-CoA ⇌ S-adenosyl-L-methionine + caffeoyl-CoA  (intracellular)
   Genes: MetaCyc_GHMW_1869_MONOMER